# Protein export - Synechococcus sp. KORDI-100
KEGG pathway synk03060
Organism: Synechococcus sp. KORDI-100 (Prokaryotes > Bacteria > Cyanobacteriota > Synechococcus)
Projected from a reference pathway through KEGG orthologs, so not all of it need apply to this organism.
Only part of this genome's gene assignments is listed here.
Class: Genetic Information Processing > Folding, sorting and degradation

Genes
  secA (KR100_01575): preprotein translocase subunit SecA [K03070; EC 7.4.2.8]
  KR100_05220: hypothetical protein [K03100; EC 3.4.21.89]
  KR100_07920: hypothetical protein [K03100; EC 3.4.21.89]
  KR100_09595: hypothetical protein [K03101; EC 3.4.23.36]
  KR100_11675: signal recognition particle protein Srp54 [K03106; EC 3.6.5.4]
  KR100_00870: cell division protein FtsY [K03110]
